# De Novo Triacylglycerol Biosynthesis TG(16:0/18:4(6Z,9Z,12Z,15Z)/22:5(4Z,7Z,10Z,13Z,16Z)) (SMP0065314, PW066324)

Organism: Mus musculus
Category: Metabolic

## Description
A triglyceride (TG, triacylglycerol, TAG, or triacylglyceride) is an ester derived from glycerol and three fatty acids. Triglycerides are the main constituents of body fat in humans and other animals, as well as vegetable fat. They are also present in the blood to enable the bidirectional transference of adipose fat and blood glucose from the liver, and are a major component of human skin oils (Wikipedia). De novo biosynthesis of triglycerides is also known as the phosphatidic acid pathway, and it is mainly associated with the liver and adipose tissue. All membrane-localized enzymes are coloured dark green in the image. First, dihydroxyacetone phosphate (or glycerone phosphate) from glycolysis is used by the cytosolic enzyme glycerol-3-phosphate dehydrogenase [NAD(+)] to synthesize sn-glycerol 3-phosphate. Second, the mitochondrial outer membrane enzyme glycerol-3-phosphate acyltransferase esterifies an acyl-group to the sn-1 position of sn-glycerol 3-phosphate to form 1-acyl-sn-glycerol 3-phosphate (lysophosphatidic acid or LPA). The next three steps are localized to the endoplasmic reticulum membrane. The enzyme 1-acyl-sn-glycerol-3-phosphate acyltransferase converts LPA into phosphatidic acid (1,2-diacyl-sn-glycerol 3-phosphate) by esterifying an acyl-group to the sn-2 position of the glycerol backbone. Next, magnesium-dependent phosphatidate phosphatase catalyzes the conversion of phosphatidic acid into diacylglycerol. Last, the enzyme diacylglycerol O-acyltransferase synthesizes triacylglycerol from diacylglycerol and a fatty acyl-CoA.

## Proteins
Diacylglycerol O-acyltransferase 1 (Dgat1, Q9Z2A7); Glycerol-3-phosphate acyltransferase 1, mitochondrial (Gpam, Q61586); Phosphatidate phosphatase LPIN1 (Lpin1, Q91ZP3); 1-acyl-sn-glycerol-3-phosphate acyltransferase beta (Agpat2, Q8K3K7); Glycerol-3-phosphate dehydrogenase [NAD(+)], cytoplasmic (Gpd1, P13707)

## Metabolites
Coenzyme A; DG(16:0/18:4(6Z,9Z,12Z,15Z)/0:0); Dihydroxyacetone phosphate; Glycerol 3-phosphate; Hydrogen Ion; LPA(16:0/0:0); NAD; NADH; Osbondoyl-CoA; PA(16:0/18:4(6Z,9Z,12Z,15Z)); Palmityl-CoA; Phosphate; Stearidonoyl-CoA; TG(16:0/18:4(6Z,9Z,12Z,15Z)/22:5(4Z,7Z,10Z,13Z,16Z)); Water

## Reactions
1. NADH + Dihydroxyacetone phosphate + Hydrogen Ion => NAD + Glycerol 3-phosphate; catalyst: Glycerol-3-phosphate dehydrogenase [NAD(+)], cytoplasmic (Gpd1)
2. Palmityl-CoA + Glycerol 3-phosphate => Coenzyme A + LPA(16:0/0:0); catalyst: Glycerol-3-phosphate acyltransferase 1, mitochondrial (Gpam)
3. Transport: LPA(16:0/0:0) [Mitochondrial Outer Membrane] => LPA(16:0/0:0) [Endoplasmic Reticulum Membrane]
4. LPA(16:0/0:0) + Stearidonoyl-CoA => Coenzyme A + PA(16:0/18:4(6Z,9Z,12Z,15Z)); catalyst: 1-acyl-sn-glycerol-3-phosphate acyltransferase beta (Agpat2)
5. PA(16:0/18:4(6Z,9Z,12Z,15Z)) + Water => DG(16:0/18:4(6Z,9Z,12Z,15Z)/0:0) + Phosphate; catalyst: Phosphatidate phosphatase LPIN1 (Lpin1)
6. DG(16:0/18:4(6Z,9Z,12Z,15Z)/0:0) + Osbondoyl-CoA => Coenzyme A + TG(16:0/18:4(6Z,9Z,12Z,15Z)/22:5(4Z,7Z,10Z,13Z,16Z)); catalyst: Diacylglycerol O-acyltransferase 1 (Dgat1)

## Linked pathways
Glycolysis via Dihydroxyacetone phosphate